One subsystem of AGORA2 Streptococcus agalactiae STIR CD 26, a genome-scale metabolic model of Streptococcus agalactiae STIR CD 26, version 2.01: 8 reactions and 8 genes.

1. Alanine Racemase, EC 5.1.1.1
   L-alanine <=> D-alanine  (cytosol)
   Genes: 1154854.3.1231.peg
   Rhea 20252; KEGG R00401; MetaNetX MNXR95693

2. D-alanine--D-alanine ligase (EC 6.3.2.4)
   2 D-alanine + ATP => ADP + D-Alanyl-D-alanine + H+ + phosphate  (cytosol)
   MetaNetX MNXR614

3. N-Acetyl-L-Aspartate Amidohydrolase, EC 3.5.1.15
   N-acetyl-L-aspartate(2-) + H2O => Acetate + L-aspartate  (cytosol)
   Genes: SAG0130_RS114530
   MetaNetX MNXR101806

4. argininosuccinate synthase, reversible, EC 6.3.4.5
   L-aspartate + ATP + L-citrulline <=> AMP + N(omega)-(L-Arginino)succinate + H+ + Diphosphate  (cytosol)
   Genes: 1154854.3.1072_23.peg
   MetaNetX MNXR783

5. Argininosuccinate Lyase, EC 4.3.2.1
   N(omega)-(L-Arginino)succinate <=> L-arginine + Fumarate  (cytosol)
   Genes: 1154854.3.1073_26.peg or 1154854.3.682_25.peg
   Rhea 24023; KEGG R01086; MetaNetX MNXR95948

6. asparagine synthetase, EC 6.3.1.1
   L-aspartate + ATP + Ammonium => AMP + L-asparagine + H+ + Diphosphate  (cytosol)
   Genes: 1154854.3.419.peg
   MetaNetX MNXR81756

7. L-Asparagine Amidohydrolase / Cyanoamino Acid Metabolism / Nitrogen Metabolism Ec:3.5.1.1 Ec:3.5.1.38
   L-asparagine + H2O => L-aspartate + Ammonium  (cytosol)
   Genes: 1154854.3.1226_15.peg
   MetaNetX MNXR81754

8. Aspartate Transaminase, EC 2.6.1.1
   2-Oxoglutarate + L-aspartate <=> L-glutamate + Oxaloacetate  (cytosol)
   Genes: 1154854.3.1140.peg
   Rhea 21827; KEGG R00355; MetaNetX MNXR96079

Genes: 1154854.3.1231.peg, 1154854.3.1073_26.peg, 1154854.3.682_25.peg, 1154854.3.1072_23.peg, 1154854.3.419.peg, 1154854.3.1140.peg, SAG0130_RS114530, 1154854.3.1226_15.peg

Subsystem: Alanine and aspartate metabolism